One subsystem of SRR9205781.asm1 (Gibbons-Lab/2021_microbiome_course_data), a genome-scale metabolic model of an organism or community that the file does not name: 26 reactions and 36 genes.
The model file names no subsystems; reactions are grouped by the subsystem or pathway that their identifiers have in BiGG, VMH, KEGG or MetaCyc, so a group may be only a fragment of its pathway.

reaction | equation | compartment | EC | gene rule | PMID
ATP synthase (four protons for one ATP) (periplasm) | ADP [cytosol] + 4 H+ [periplasm] + Phosphate [cytosol] <-> ATP [cytosol] + H2O [cytosol] + 3 H+ [cytosol] | several | 3.6.3.14 | (k141_106_88 and k141_106_89) or (k141_106_89 and k141_106_96) or (k141_106_89 and k141_106_91 and k141_106_96) | -
Calcium transport via ABC system | ATP [cytosol] + Calcium [extracellular space] + H2O [cytosol] -> ADP [cytosol] + Calcium [cytosol] + H+ [cytosol] + Phosphate [cytosol] | several | 3.6.3.8 | k141_126_26 | -
Ubiquinol   cytochrome c reductase | 2 Ferricytochrome c C42H52FeN8O6S2 [cytosol] + 2 H+ [cytosol] + Ubiquinol-8 [cytosol] -> 2 Ferrocytochrome c C42H53FeN8O6S2 [cytosol] + 2 H+ [periplasm] + Ubiquinone-8 [cytosol] | several | - | - | -
Cytochrome oxidase bd (ubiquinol-8: 2 protons) | 2 H+ [cytosol] + 0.5 O2 [cytosol] + Ubiquinol-8 [cytosol] -> H2O [cytosol] + 2 H+ [extracellular space] + Ubiquinone-8 [cytosol] | several | - | k141_17_117 | -
Cytochrome oxidase bd (ubiquinol-8: 2 protons) (periplasm) | 2 H+ [cytosol] + 0.5 O2 [cytosol] + Ubiquinol-8 [cytosol] -> H2O [cytosol] + 2 H+ [periplasm] + Ubiquinone-8 [cytosol] | several | - | k141_17_117 | -
Hydrogenase (ubiquinone-8: 2 protons) (periplasm) | Hydrogen [cytosol] + 2 H+ [cytosol] + Ubiquinone-8 [cytosol] -> 2 H+ [periplasm] + Ubiquinol-8 [cytosol] | several | - | k141_72_68 | -
L-Lactate dehydrogenase (ubiquinone) | L-Lactate + Ubiquinone-8 -> Pyruvate + Ubiquinol-8 | cytosol | 1.1.2.3 | k141_2_13 | -
Pyruvate oxidase | H2O + Pyruvate + Ubiquinone-8 -> Acetate + CO2 + Ubiquinol-8 | cytosol | - | k141_30_42 | -
NADH dehydrogenase (ubiquinone-8 & 3 protons) (periplasm) | 4 H+ [cytosol] + NADH [cytosol] + Ubiquinone-8 [cytosol] -> 3 H+ [periplasm] + NAD+ [cytosol] + Ubiquinol-8 [cytosol] | several | 1.6.5.3 | (k141_72_62 and k141_72_64 and k141_72_66 and k141_72_67 and k141_72_68 and k141_72_69 and k141_96_59) or (k141_72_60 and k141_72_62 and k141_72_64 and k141_72_66 and k141_72_67 and k141_72_68 and k141_72_69 and k141_96_59) or (k141_72_60 and k141_72_62 and k141_72_63 and k141_72_64 and k141_72_67 and k141_72_68 and k141_72_69 and k141_96_59 and k141_96_61) | -
NADH dehydrogenase (ubiquinone-8 ) | H+ + NADH + Ubiquinone-8 -> NAD+ + Ubiquinol-8 | cytosol | - | k141_27_26 or k141_72_60 or (k141_72_61 and k141_72_62 and k141_72_64 and k141_72_66 and k141_72_67 and k141_72_68 and k141_96_59 and k141_96_61) | -
NAD transhydrogenase | NAD+ + NADPH -> NADH + NADP+ | cytosol | 1.6.1.1, 1.6.1.2, 1.6.1.3 | k141_27_31 or k141_27_43 | -
Nitrite Reductase (NADH) | 5 H+ + 3 NADH + Nitrite -> 2 H2O + 3 NAD+ + Ammonium | cytosol | 1.7.1.15, 1.7.1.4 | k141_120_7 | -
Polyphosphate kinase | ATP + Phosphate -> ADP + Diphosphate | cytosol | - | k141_19_72 or k141_89_62 or k141_95_89 | -
Polyphosphate kinase | ATP + Diphosphate -> ADP + Inorganic triphosphate | cytosol | - | k141_19_72 or k141_89_62 or k141_95_89 | -
Succinate dehyrdogenase | FADH2 + Ubiquinone-8 -> FAD + Ubiquinol-8 | cytosol | - | k141_30_57 | -
Succinate dehydrogenase (irreversible) | Ubiquinone-8 + Succinate -> Fumarate + Ubiquinol-8 | cytosol | - | k141_80_70 or (k141_80_70 and k141_99_96) | -
NAD(P) transhydrogenase (periplasm) | 2 H+ [periplasm] + NADH [cytosol] + NADP+ [cytosol] -> 2 H+ [cytosol] + NAD+ [cytosol] + NADPH [cytosol] | several | 1.6.1.1 | k141_27_43 | -
Thioredoxin reductase (NADPH) | H+ + NADPH + Oxidized thioredoxin -> NADP+ + Reduced thioredoxin | cytosol | 1.6.4.5, 1.8.1.9 | k141_11_28 or k141_22_129 or k141_41_61 or k141_84_37 or k141_86_52 or (k141_22_129 and k141_41_61) or (k141_41_61 and k141_84_37) | -
Cytochrome oxidase bd (menaquinol-8: 2 protons) (periplasm) | 2 H+ [cytosol] + Menaquinol 8 [cytosol] + 0.5 O2 [cytosol] -> H2O [cytosol] + 2 H+ [periplasm] + Menaquinone 8 [cytosol] | several | - | k141_17_117 or (k141_17_117 and k141_69_29 and k141_87_56) | -
L-Lactate dehydrogenase (menaquinone) | L-Lactate + Menaquinone 8 -> Menaquinol 8 + Pyruvate | cytosol | 1.1.2.3 | k141_2_13 | -
Quinol monooxygenase (menaquinol 8) | Menaquinol 8 + 2 O2 -> 2 H+ + Menaquinone 8 + 2 Superoxide anion | cytosol | - | - | -
NADH dehydrogenase (menaquinone-8 & 0 protons) | H+ + Menaquinone 8 + NADH -> Menaquinol 8 + NAD+ | cytosol | - | k141_27_26 or (k141_72_62 and k141_72_64 and k141_72_66 and k141_72_67 and k141_72_68 and k141_72_69 and k141_96_59) or (k141_72_61 and k141_72_62 and k141_72_64 and k141_72_66 and k141_72_67 and k141_72_68 and k141_96_59 and k141_96_61) | -
NADH dehydrogenase (menaquinone-8 & 3 protons) (periplasm) | 4 H+ [cytosol] + Menaquinone 8 [cytosol] + NADH [cytosol] -> 3 H+ [periplasm] + Menaquinol 8 [cytosol] + NAD+ [cytosol] | several | 1.6.5.3 | (k141_72_62 and k141_72_64 and k141_72_66 and k141_72_67 and k141_72_68 and k141_72_69 and k141_96_59) or (k141_72_60 and k141_72_62 and k141_72_64 and k141_72_66 and k141_72_67 and k141_72_68 and k141_72_69 and k141_96_59) | -
NADH dehydrogenase (demethylmenaquinone-8 & 3 protons) (periplasm) | 2-Demethylmenaquinone 8 [cytosol] + 4 H+ [cytosol] + NADH [cytosol] -> 2-Demethylmenaquinol 8 [cytosol] + 3 H+ [periplasm] + NAD+ [cytosol] | several | 1.6.5.3 | (k141_72_62 and k141_72_64 and k141_72_66 and k141_72_67 and k141_72_68 and k141_72_69 and k141_96_59) or (k141_72_60 and k141_72_62 and k141_72_64 and k141_72_66 and k141_72_67 and k141_72_68 and k141_72_69 and k141_96_59) | -
Tetrathionate Dehydrogenase Demethylmenaquinol 8 periplasm | 2-Demethylmenaquinol 8 [cytosol] + Tetrathionate [periplasm] -> 2-Demethylmenaquinone 8 [cytosol] + 2 H+ [periplasm] + 2 Thiosulfate [periplasm] | several | - | - | -
NADH dehydrogenase (demethylmenaquinone-8 & 0 protons) | 2-Demethylmenaquinone 8 + H+ + NADH -> 2-Demethylmenaquinol 8 + NAD+ | cytosol | - | k141_27_26 or (k141_72_62 and k141_72_64 and k141_72_66 and k141_72_67 and k141_72_68 and k141_72_69 and k141_96_59) or (k141_72_61 and k141_72_62 and k141_72_64 and k141_72_66 and k141_72_67 and k141_72_68 and k141_96_59 and k141_96_61) | -

Genes: k141_106_88, k141_106_89, k141_106_96, k141_106_91, k141_126_26, k141_17_117, k141_69_29, k141_87_56, k141_72_68, k141_2_13, k141_27_26, k141_72_62, k141_72_64, k141_72_66, k141_72_67, k141_72_69, k141_96_59, k141_72_61, k141_96_61, k141_72_60, k141_72_63, k141_27_31, k141_27_43, k141_120_7, k141_30_42, k141_19_72, k141_89_62, k141_95_89, k141_30_57, k141_80_70, k141_99_96, k141_11_28, k141_22_129, k141_41_61, k141_84_37, k141_86_52

Subsystem: Oxidative Phosphorylation